One subsystem of Path2Models BMID000000140686, a genome-scale metabolic model of Arcobacter sp. L: 14 reactions and 11 genes.
The model assigns no subsystems; reactions are grouped by the KEGG pathway of their KEGG reaction, so a group may be only a fragment of its pathway. Arrows are two-way because the pipeline did not curate directions.

reaction | equation | compartment | EC | gene rule | PMID
UDP-N-acetylmuramoyl-L-alanyl-D-glutamyl-meso-2,6-diaminoheptanedioate:D-alanyl-D-alanine ligase(ADP-forming) | H(+) + UDP-N-acetylmuramoyl-L-alanyl-D-glutamyl-6-carboxy-L-lysyl-D-alanyl-D-alanine + ADP + phosphate <=> UDP-N-acetylmuramoyl-L-alanyl-D-gamma-glutamyl-meso-2,6-diaminoheptanedioate(4-) + ATP + D-alanyl-D-alanine | intracellular | 6.3.2.10, 6.3.2.15 | ABLL_0967 | -
D-alanine:D-alanine ligase (ADP-forming) | H(+) + D-alanyl-D-alanine + ADP + phosphate <=> 2 D-alanine zwitterion + ATP | intracellular | 6.3.2.4 | ABLL_0965 or ABLL_1208 | -
UDP-N-acetylmuramoyl-L-alanyl-D-glutamyl-L-lysine:alanyl-D-alanine ligase (ADP-forming) | H(+) + ADP + UDP-N-acetyl-alpha-D-muramoyl-L-alanyl-gamma-D-glutamyl-L-lysyl-D-alanyl-D-alanine + phosphate <=> ATP + D-alanyl-D-alanine + UDP-N-acetylmuramoyl-L-alanyl-D-gamma-glutamyl-L-lysine(3-) | intracellular | 6.3.2.10 | ABLL_0967 | -
UDP-N-acetylmuramoyl-L-alanyl-D-glutamate:(L)-meso-2,6-diaminoheptanedioate gamma-ligase (ADP-forming) | H(+) + UDP-N-acetylmuramoyl-L-alanyl-D-gamma-glutamyl-meso-2,6-diaminoheptanedioate(4-) + ADP + phosphate <=> ATP + meso-2,6-diaminopimelic acid dizwitterion + UDP-N-acetylmuramoyl-L-alanyl-D-glutamate(4-) | intracellular | 6.3.2.13 | ABLL_0652 | -
UDP-N-acetylmuramoyl-L-alanine:D-glutamate ligase(ADP-forming) | H(+) + ADP + phosphate + UDP-N-acetylmuramoyl-L-alanyl-D-glutamate(4-) <=> UDP-N-acetylmuramoyl-L-alaninate(3-) + ATP + D-glutamate | intracellular | 6.3.2.9 | ABLL_2478 | -
UDP-N-acetylmuramate:L-alanine ligase (ADP-forming) | H(+) + UDP-N-acetylmuramoyl-L-alaninate(3-) + ADP + phosphate <=> ATP + L-alanine zwitterion + UDP-N-acetyl-alpha-D-muramate | intracellular | 6.3.2.8 | ABLL_0368 | -
UDP-N-acetylmuramate:NADP+ oxidoreductase | H(+) + NADH(2-) + UDP-N-acetyl-3-O-(1-carboxylatovinyl)-alpha-D-glucosamine <=> UDP-N-acetyl-alpha-D-muramate + NAD(+) | intracellular | 1.1.1.158 | ABLL_2698 | -
UDP-N-acetylmuramate:NADP+ oxidoreductase | H(+) + UDP-N-acetyl-3-O-(1-carboxylatovinyl)-alpha-D-glucosamine + NADPH <=> NADP(+) + UDP-N-acetyl-alpha-D-muramate | intracellular | 1.1.1.158 | ABLL_2698 | -
undecaprenyl-diphosphate phosphohydrolase | H2O + Undecaprenyl diphosphate <=> H(+) + ditrans,octacis-undecaprenyl phosphate + phosphate | intracellular | 3.6.1.27 | ABLL_2489 | -
UDPMurAc(oyl-L-Ala-D-gamma-Glu-L-Lys-D-Ala-D-Ala):undecaprenyl-phosphate phospho-N-acetylmuramoyl-pentapeptide-transferase | undecaprenyldiphosphonato-N-acetylmuramoyl-L-alanyl-D-gamma-glutamyl-L-lysyl-D-alanyl-D-alanine + UMP(2-) <=> UDP-N-acetyl-alpha-D-muramoyl-L-alanyl-gamma-D-glutamyl-L-lysyl-D-alanyl-D-alanine + ditrans,octacis-undecaprenyl phosphate | intracellular | 2.7.8.13 | ABLL_2479 | -
UDP-N-acetylmuramoyl-L-alanyl-gamma-D-glutamyl-meso-2,6-diaminopimeloyl-D-alanyl-D-alanine:undecaprenyl-phosphate phospho-N-acetylmuramoyl-pentapeptide-transferase | UDP-N-acetylmuramoyl-L-alanyl-D-glutamyl-6-carboxy-L-lysyl-D-alanyl-D-alanine + ditrans,octacis-undecaprenyl phosphate <=> N-acetylmuramoyl-L-alanyl-D-glutamyl-meso-2,6-diaminopimelyl-D-alanyl-D-alanine-diphosphoundecaprenol + UMP(2-) | intracellular | 2.7.8.13 | ABLL_2479 | -
UDP-N-acetyl-D-glucosamine:undecaprenyl-diphospho-N-acetylmuramoyl-L-alanyl-gamma-D-glutamyl-meso-2,6-diaminopimeloyl-D-alanyl-D-alanine 4-beta-N-acetylglucosaminlytransferase | H(+) + N-acetylmuramoyl-L-alanyl-D-glutamyl-meso-2,6-diaminopimelyl-D-alanyl-D-alanine-diphosphoundecaprenyl-N-acetylglucosamine + UDP <=> N-acetylmuramoyl-L-alanyl-D-glutamyl-meso-2,6-diaminopimelyl-D-alanyl-D-alanine-diphosphoundecaprenol + UDP-N-acetyl-alpha-D-glucosamine(2-) | intracellular | 2.4.1.227 | ABLL_2490 | -
Phosphoenolpyruvate:UDP-N-acetyl-D-glucosamine 1-carboxyvinyl-transferase | UDP-N-acetyl-alpha-D-glucosamine(2-) + phosphoenolpyruvate <=> UDP-N-acetyl-3-O-(1-carboxylatovinyl)-alpha-D-glucosamine + phosphate | intracellular | 2.5.1.7 | ABLL_2324 | -
UDP-N-acetyl-D-glucosamine:N-acetyl-alpha-D-muramyl(oyl-L-Ala-gamma-D-Glu-L-Lys-D-Ala-D-Ala)-diphosphoundecaprenol 4-beta-N-acetylglucosaminlytransferase | H(+) + undecaprenyldiphosphonato-N-acetyl-(N-acetylglucosaminyl)muramoyl-L-alanyl-gamma-D-glutamyl-L-lysyl-D-alanyl-D-alanine + UDP <=> undecaprenyldiphosphonato-N-acetylmuramoyl-L-alanyl-D-gamma-glutamyl-L-lysyl-D-alanyl-D-alanine + UDP-N-acetyl-alpha-D-glucosamine(2-) | intracellular | 2.4.1.227 | ABLL_2490 | -

Genes: ABLL_0967, ABLL_0652, ABLL_0368, ABLL_2478, ABLL_0965, ABLL_1208, ABLL_2324, ABLL_2698, ABLL_2489, ABLL_2490, ABLL_2479

Subsystem: Peptidoglycan biosynthesis